Taurine and hypotaurine metabolism in Ligilactobacillus agilis
Subsystem of Lactobacillus agilis strain UMNLA3 (Tjmoutinho/Lactobacillus), a genome-scale metabolic model of Ligilactobacillus agilis. It holds 3 reactions and 6 genes.
The model file names no subsystems; reactions are grouped by the subsystem or pathway that their identifiers have in BiGG, VMH, KEGG or MetaCyc, so a group may be only a fragment of its pathway.

1. ATP:acetate phosphotransferase, EC 2.7.2.1, 2.7.2.15
   ATP + Acetate ⇌ ADP + Acetylphosphate  (cytosol)
   Genes: 1601_._17_._peg_._100 or 1601_._17_._peg_._1499 or 1601_._17_._peg_._740

2. acetyl-CoA:phosphate acetyltransferase, EC 2.3.1.8
   Phosphate + Acetyl-CoA ⇌ CoA + Acetylphosphate  (cytosol)
   Genes: 1601_._17_._peg_._321

3. L-arginine:taurine amidinotransferase, EC 2.1.4.1
   L-Arginine + Taurine ⇌ Ornithine + Taurocyamine  (cytosol)
   Genes: 1601_._17_._peg_._1570 or 1601_._17_._peg_._2254